1261058.4 (emmamglass/bacterialvaginosis_interactions): Transport
Organism: Gardnerella vaginalis JCP7276
68 reactions.
The model file names no subsystems; reactions are grouped by the subsystem or pathway that their identifiers have in BiGG, VMH, KEGG or MetaCyc, so a group may be only a fragment of its pathway.

reaction | equation | compartment | EC | gene rule | PMID
Quinolinate reversible mitochondrial transport | Quinolinate [extracellular] <=> Quinolinate [cytosol] | several | - | - | -
Farnesyl Pyrophosphate Transport | Farnesyldiphosphate [extracellular] <=> Farnesyldiphosphate [cytosol] | several | - | - | -
Light_rxn_1 | 2 NADPH [cytosol] + O2 [cytosol] + 14 H+ [cytosol] => 2 H2O [extracellular] + 12 H+ [extracellular] + 2 NADP [cytosol] | several | - | - | -
Chloride/Proton Antiport | 2 Cl- [extracellular] + H+ [extracellular] <=> H+ [cytosol] + 2 Cl- [cytosol] | several | - | - | -
TRANS-RXN0-479.cp | Selenite [extracellular] + H2O [extracellular] + ATP [cytosol] <=> ADP [cytosol] + Phosphate [cytosol] + H+ [cytosol] + Selenite [cytosol] | several | - | - | -
3-methyl-2-oxobutanoate transport, diffusion, mitochondrial | 3-Methyl-2-oxobutanoate [extracellular] <=> 3-Methyl-2-oxobutanoate [cytosol] | several | - | - | -
- | Malonyl-CoA [extracellular] <=> Malonyl-CoA [cytosol] | several | - | - | -
3-Methyl-2-oxopentanoate transport, diffusion, mitochondrial | 3MOP [extracellular] <=> 3MOP [cytosol] | several | - | - | -
thiamin diphosphate transport | TPP [extracellular] <=> TPP [cytosol] | several | - | - | -
LalaDgluMdapDala (pentapeptide) transport via diffusion (extracellular to periplasm) | L-alanine-D-glutamate-meso-2,6-diaminoheptanedioate-D-alanine [extracellular] <=> L-alanine-D-glutamate-meso-2,6-diaminoheptanedioate-D-alanine [cytosol] | several | - | - | -
Co(III) Reductase: S. oneidensis | methymenaquinol 7 [extracellular] + 2 Co3+ [extracellular] <=> methylmenaquinone 7 [cytosol] + 2 H+ [cytosol] + 2 Co2+ [cytosol] | several | - | - | -
citrate transport in via Co complex | H+ [extracellular] + Citrate [extracellular] + Co2+ [extracellular] <=> H+ [cytosol] + Citrate [cytosol] + Co2+ [cytosol] | several | - | - | -
Dicarboxylate/tricarboxylate carrier (oaa:cit) | Oxaloacetate [extracellular] + Citrate [extracellular] <=> Citrate [cytosol] + Oxaloacetate [cytosol] | several | - | - | -
JM_Cre_572 | Oxaloacetate [extracellular] + L-Malate [extracellular] <=> Oxaloacetate [cytosol] + L-Malate [cytosol] | several | - | - | -
Fe (III) Reductase (methylmenaquinone 7: 2H per 2 e-) | 2 fe3 [extracellular] + methymenaquinol 7 [extracellular] <=> 2 Fe2+ [cytosol] + 2 H+ [cytosol] + methylmenaquinone 7 [cytosol] | several | - | - | -
Tetrathionate Reductase | Tetrathionate [extracellular] + methymenaquinol 7 [extracellular] <=> 2 H2S2O3 [cytosol] + methylmenaquinone 7 [cytosol] | several | - | - | -
Sulfite Reductase (methylmenaquinone) | Sulfite [extracellular] + 3 methymenaquinol 7 [extracellular] <=> 3 H2O [cytosol] + H2S [cytosol] + 3 methylmenaquinone 7 [cytosol] | several | - | - | -
Dipeptide transport (ala-leu) | L-ala-L-leu [extracellular] <=> L-ala-L-leu [cytosol] | several | - | - | -
Trans-Rxnbwi-115630.Cg.Maizeexp.Udp-N-Acetyl-D-Glucosamine_Udp-N-Acetyl-D-Glucosamine | UDP-N-acetylglucosamine [extracellular] <=> UDP-N-acetylglucosamine [cytosol] | several | - | - | -
manganese transport in via proton symport | Mn2+ [extracellular] + H+ [extracellular] <=> Mn2+ [cytosol] + H+ [cytosol] | several | 2.A.55.-.- | - | -
Intracellular_FADH2_transport | FADH2 [extracellular] <=> FADH2 [cytosol] | several | - | - | -
Dipeptide transport (gly-asn) | gly-L-asn [extracellular] <=> gly-L-asn [cytosol] | several | - | - | -
D-alanyl-D-alanine (DalaDala) transport via diffusion (extracellular to periplasm) | Ala-Ala [extracellular] <=> Ala-Ala [cytosol] | several | - | - | -
squalene endoplamic reticular transport | Supraene [extracellular] <=> Supraene [cytosol] | several | - | - | -
sulfate transport exchange via proton symport | Sulfite [extracellular] + H+ [extracellular] <=> H+ [cytosol] + Sulfite [cytosol] | several | - | - | -
potassium irreversible transport via proton symporter | H+ [extracellular] + K+ [extracellular] <=> K+ [cytosol] + H+ [cytosol] | several | 2.A.37.-.- | - | -
Dipeptide transport (met-ala) | L-met-L-ala [extracellular] <=> L-met-L-ala [cytosol] | several | - | - | -
calcium (Ca+2) transport via diffusion (extracellular to periplasm) | Ca2+ [extracellular] <=> Ca2+ [cytosol] | several | - | - | -
sphinganine 1-phosphate endoplasmic reticular transport | Sphinganine 1-phosphate [extracellular] <=> Sphinganine 1-phosphate [cytosol] | several | - | - | -
5-Methyltetrahydrofolate mitochondrial transport via diffusion | 5-Methyltetrahydrofolate [extracellular] <=> 5-Methyltetrahydrofolate [cytosol] | several | - | - | -
fatty acid peroxisomal transport via ABC system | Tetradecenoyl-CoA [extracellular] + H2O [extracellular] + ATP [cytosol] <=> ADP [cytosol] + Phosphate [cytosol] + H+ [cytosol] + Tetradecenoyl-CoA [cytosol] | several | - | - | -
TRANS-RXN0-480.cp | Selenocysteine [extracellular] <=> Selenocysteine [cytosol] | several | - | - | -
hydroxymethyldihydropterin transport | 6-hydroxymethyl dihydropterin [extracellular] <=> 6-hydroxymethyl dihydropterin [cytosol] | several | - | - | -
catechol transport via diffusion (extracellular to periplasm) | Catechol [extracellular] <=> Catechol [cytosol] | several | - | - | -
T4HCINNM transport via diffusion (extracellular to periplasm) | 4-Coumarate [extracellular] <=> 4-Coumarate [cytosol] | several | - | - | -
Fructoselysine transport via proton symport (periplasm) | fructoselysine [extracellular] + H+ [extracellular] <=> fructoselysine [cytosol] + H+ [cytosol] | several | - | - | -
Transport of dethiobiotin, mitochondrial | Dethiobiotin [extracellular] <=> Dethiobiotin [cytosol] | several | - | - | -
Acyl-[acyl-carrier-protein] transporter | hexadecanoyl-acp [extracellular] <=> hexadecanoyl-acp [cytosol] | several | - | - | -
fatty acid peroxisomal transport | tetracosanoate [extracellular] <=> tetracosanoate [cytosol] | several | - | - | -
L-Prolinylglycine transport via diffusion (extracellular to periplasm) | L-Prolinylglycine [extracellular] <=> L-Prolinylglycine [cytosol] | several | - | - | -
dAMP transport via diffusion (extracellular to periplasm) | dAMP [extracellular] <=> dAMP [cytosol] | several | - | - | -
magnesium (Mg+2) transport in/out via proton antiport (periplasm) | 2 H+ [extracellular] + Mg [extracellular] <=> 2 H+ [cytosol] + Mg [cytosol] | several | - | - | -
all-trans-Octaprenyl diphosphate | Farnesylfarnesylgeraniol [extracellular] <=> Farnesylfarnesylgeraniol [cytosol] | several | - | - | -
TRANS-RXN0-478.cp | Selenate [extracellular] + H2O [extracellular] + ATP [cytosol] <=> ADP [cytosol] + Phosphate [cytosol] + H+ [cytosol] + Selenate [cytosol] | several | - | - | -
Acyl-[acyl-carrier-protein] transporter, mitochondrial | Acetyl-ACP [extracellular] <=> Acetyl-ACP [cytosol] | several | - | - | -
Dipeptide transport (ala-his) | L-ala-L-his [extracellular] <=> L-ala-L-his [cytosol] | several | - | - | -
Dipeptide transport (ala-gln) | L-ala-L-gln [extracellular] <=> L-ala-L-gln [cytosol] | several | - | - | -
Trans-Rxnavi-26433.Ce.Brachyexp.Cpd-8065_Cpd-8065 | Verbascose [extracellular] <=> Verbascose [cytosol] | several | - | - | -
Dihydropteroate mitochondrial transport via diffusion | Dihydropteroate [extracellular] <=> Dihydropteroate [cytosol] | several | - | - | -
L-Lysine Transport Out Via Proton Antiport Reversible | L-Lysine [extracellular] + H+ [extracellular] <=> L-Lysine [cytosol] + H+ [cytosol] | several | - | - | -
Trans-Rxnbwi-115637.Ce.Maizeexp.Val_Val | H+ [extracellular] + L-Valine [extracellular] <=> H+ [cytosol] + L-Valine [cytosol] | several | - | - | -
Cotransport of L-cysteine and H+ | 2 H+ [extracellular] + 2 L-Cysteine [extracellular] <=> 2 H+ [cytosol] + 2 L-Cysteine [cytosol] | several | - | - | -
Cotransport of L-phenylalanine and H+ | 2 L-Phenylalanine [extracellular] + 2 H+ [extracellular] <=> 2 L-Phenylalanine [cytosol] + 2 H+ [cytosol] | several | - | - | -
Cotransport of L-serine and H+ | 2 L-Serine [extracellular] + 2 H+ [extracellular] <=> 2 L-Serine [cytosol] + 2 H+ [cytosol] | several | - | - | -
D-Glucose Transport Via Pep:Pyr Pts | D-Glucose [extracellular] + Phosphoenolpyruvate [cytosol] => Pyruvate [cytosol] + D-glucose-6-phosphate [cytosol] | several | - | - | -
L-threonine efflux transport via proton antiport (periplasm) | H+ [extracellular] + L-Threonine [extracellular] <=> H+ [cytosol] + L-Threonine [cytosol] | several | - | - | -
Trans-Rxnbwi-115637.Ce.Maizeexp.Asn_Asn | H+ [extracellular] + L-Asparagine [extracellular] <=> H+ [cytosol] + L-Asparagine [cytosol] | several | - | - | -
- | L-Glutamate [extracellular] + L-Proline [extracellular] <=> L-Glutamate [cytosol] + L-Proline [cytosol] | several | - | - | -
aspartate-glutamate peroxisomal shuttle | L-Glutamate [extracellular] + L-Aspartate [extracellular] <=> L-Glutamate [cytosol] + L-Aspartate [cytosol] | several | - | - | -
Cotransport of L-leucine and H+ | 2 H+ [extracellular] + 2 L-Leucine [extracellular] <=> 2 H+ [cytosol] + 2 L-Leucine [cytosol] | several | - | - | -
Cotransport of L-methionine and H+ | 2 L-Methionine [extracellular] + 2 H+ [extracellular] <=> 2 L-Methionine [cytosol] + 2 H+ [cytosol] | several | - | - | -
Cotransport of L-alanine and H+ | 2 L-Alanine [extracellular] + 2 H+ [extracellular] <=> 2 L-Alanine [cytosol] + 2 H+ [cytosol] | several | - | - | -
Cotransport of L-glycine and H+ | 2 Glycine [extracellular] + 2 H+ [extracellular] <=> 2 Glycine [cytosol] + 2 H+ [cytosol] | several | - | - | -
tryptophan uptake | L-Tryptophan [extracellular] <=> L-Tryptophan [cytosol] | several | - | - | -
Trans-Rxnbwi-115637.Ce.Maizeexp.Tyr_Tyr | L-Tyrosine [extracellular] + H+ [extracellular] <=> H+ [cytosol] + L-Tyrosine [cytosol] | several | 2.A.3.1.- | - | -
sodium independent glutamine/arginine exchange | L-Arginine [extracellular] + L-Glutamine [extracellular] <=> L-Arginine [cytosol] + L-Glutamine [cytosol] | several | - | - | -
Cotransport of L-histidine and H+ | 2 H+ [extracellular] + 2 L-Histidine [extracellular] <=> 2 H+ [cytosol] + 2 L-Histidine [cytosol] | several | - | - | -
L-Isoleucine Transport In Via Sodium Symport | L-Isoleucine [extracellular] + Na+ [extracellular] <=> L-Isoleucine [cytosol] + Na+ [cytosol] | several | - | - | -